One subsystem of Ectocarpus_Saccharina_orthofinder (natJimenez/eukaryo_methods), a genome-scale metabolic model of an organism or community that the file does not name: 4 reactions and 9 genes.

1. 5'-nucleotidase
   GMP + H2O → guanosine + phosphate  (cytosol)
   Genes: (CBJ31845.1) or (CBN74019.1) or (CBJ29965.1) or (CBJ31960.1) or (CBN75751.1)

2. guanosine phosphorylase
   guanosine + phosphate ⇌ guanine + α-D-ribose-1-phosphate  (cytosol)
   Genes: CBJ30958.1

3. guanine deaminase
   H+ + H2O + guanine → ammonium + xanthine  (cytosol)
   Genes: CBN79851.1

4. xanthine:NAD+ oxidoreductase
   H2O + xanthine + NAD+ ⇌ urate + NADH + H+  (cytosol)
   Genes: CBJ27196.1 and CBJ27195.1

Subsystem: guanosine nucleotides degradation III